Vitamin B12 metabolism in Salmonella enterica subsp enterica serovar Enteritidis str CDC 2010K 0956
Subsystem of AGORA2 Salmonella enterica subsp enterica serovar Enteritidis str CDC 2010K 0956, a genome-scale metabolic model of Salmonella enterica subsp enterica serovar Enteritidis str CDC 2010K 0956, version 2.01. It holds 36 reactions and 28 genes.

reaction | equation | compartment | EC | gene rule | PMID
CBIAT: Cobinamide adenyltransferase | ATP + Cobinamide + proton <=> Adenosyl cobinamide + triphosphate(5-) | cytosol | 2.5.1.17 | SEEE0956_RS30730 | -
ADOCBIK: Adenosyl cobinamide kinase | Adenosyl cobinamide + ATP => Adenosyl cobinamide phosphate + ADP + proton | cytosol | 2.7.1.156 | SEEE0956_RS35820 | -
ACBIPGT: Adenosyl cobinamide phosphate guanyltransferase | Adenosyl cobinamide phosphate + GTP + proton => Adenosine-GDP-cobinamide + Diphosphate | cytosol | 2.7.1.156 | 886723.3.2461_35.peg | -
ADOCBLS: Adenosylcobalamin 5-phosphate synthase | Adenosine-GDP-cobinamide + N1-(alpha-D-ribosyl)-5,6-dimethylbenzimidazole => Adenosylcobalamin + GMP + proton | cytosol | 3.1.3.73 | 886723.3.2462_37.peg | -
ADOCBIK2: Adenosyl cobinamide kinase (GTP) | Adenosyl cobinamide + GTP => Adenosyl cobinamide phosphate + GDP + proton | cytosol | 2.7.1.156 | SEEE0956_RS35820 | -
CBL2D: NADH cobIIalamin oxidoreductase | 2 Cob(I)alamin + proton + Nicotinamide adenine dinucleotide <=> 2 Cob(II)alamin + Nicotinamide adenine dinucleotide - reduced | cytosol | 1.16.1.4 | SEEE0956_RS35645 | -
CPC3MT: precorrin-3B C17-methyltransferase | S-Adenosyl-L-methionine + cobalt-precorrin 3 => S-Adenosyl-L-homocysteine + cobalt-precorrin 4 | cytosol | 2.1.1.131 | 886723.3.2451_9.peg or 886723.3.2452_9.peg | -
P1CM: S adenosyl L methionine precorrin 1 C methyltransferase | S-Adenosyl-L-methionine + Precorrin 1 <=> S-Adenosyl-L-homocysteine + dihydrosirohydrochlorin | cytosol | - | SEEE0956_RS30345 | -
UPP3MT3: S adenosyl L methionine uroporphyrinogen III C methyltransferase | S-Adenosyl-L-methionine + Uroporphyrinogen III <=> S-Adenosyl-L-homocysteine + proton + Precorrin 1 | cytosol | - | SEEE0956_RS30345 | -
PC20M: precorrin-2 C20-methyltransferase | S-Adenosyl-L-methionine + dihydrosirohydrochlorin => S-Adenosyl-L-homocysteine + proton + Precorrin 3 A | cytosol | 2.1.1.130 | 886723.3.2455.peg | -
SHCHD2: sirohydrochlorin dehydrogenase (NAD) | dihydrosirohydrochlorin + Nicotinamide adenine dinucleotide => proton + Nicotinamide adenine dinucleotide - reduced + sirohydrochlorin | cytosol | 1.3.1.76, 2.1.1.107 | 886723.3.1284_1_2.peg or 886723.3.1284_1_2.peg | -
SHCHCC2: sirohydrochlorin cobaltochelatase, irreversible | Co2+ + sirohydrochlorin => cobalt-precorrin 2 + proton | cytosol | 4.99.1.3 | 886723.3.2454_3.peg | -
SHCHF: sirohydrochlorin ferrochelatase | Fe2+ + sirohydrochlorin => 3 proton + Siroheme | cytosol | 2.1.1.107, 1.3.1.76, 4.99.1.4 | SEEE0956_RS30345 or SEEE0956_RS35785 | -
CPC4MT: precorrin-4 C11-methyltransferase | S-Adenosyl-L-methionine + cobalt-precorrin 4 => S-Adenosyl-L-homocysteine + cobalt-precorrin 5 + proton | cytosol | 2.1.1.133 | - | -
CPC5MT: precorrin-5 C1-methyltransferase | S-Adenosyl-L-methionine + cobalt-precorrin 5 + Water => Acetaldehyde + S-Adenosyl-L-homocysteine + cobalt-precorrin 6 + proton | cytosol | 2.1.1.- | - | -
CPC6R: precorrin-6A reductase | cobalt-precorrin 6 + proton + Nicotinamide adenine dinucleotide phosphate - reduced => cobalt-dihydro-precorrin 6 + Nicotinamide adenine dinucleotide phosphate | cytosol | 1.3.1.54 | 886723.3.2453_15.peg | -
CPC6MT: precorrin-6Y C5,15-methyltransferase (decarboxylating) | 2 S-Adenosyl-L-methionine + cobalt-dihydro-precorrin 6 => 2 S-Adenosyl-L-homocysteine + Carbon dioxide + cobalt-precorrin 8 + proton | cytosol | 2.1.1.132 | 886723.3.2448_21.peg | -
CPC8MM: precorrin-8X methylmutase | cobalt-precorrin 8 <=> Cobyrinate | cytosol | 5.4.1.2 | 886723.3.2446_24.peg | -
CYRDAS: Cob(II)yrinate a,c-diamide synthase (glutamine-hydrolysing) | 2 ATP + Cobyrinate + 2 L-glutamine + Water => 2 ADP + Cob(II)yrinate a,c diamide + 2 L-glutamate + proton + Diphosphate | cytosol | 6.3.1.- | 886723.3.2444_27.peg | -
CYRDAR: cob(II)yrinic acid a,c-diamide reductase | 2 Cob(II)yrinate a,c diamide + Nicotinamide adenine dinucleotide - reduced => 2 Cob(I)yrinate a,c diamide + proton + Nicotinamide adenine dinucleotide | cytosol | 1.16.8.1 | - | -
CYRDAAT: cob(I)yrinic acid a,c-diamide adenosyltransferase | ATP + Cob(I)yrinate a,c diamide + proton => Adenosyl cobyrinate diamide + triphosphate(5-) | cytosol | 2.5.1.17 | 886723.3.1365_31.peg or 886723.3.2429_31.peg | -
ADCYRS: adenosylcobyric acid synthase (glutamine-hydrolysing) | Adenosyl cobyrinate diamide + 4 ATP + 4 L-glutamine + 4 Water => adenosyl-cobyric acid + 4 ADP + 4 L-glutamate + 4 proton + 4 hydrogenphosphate | cytosol | 6.3.5.10 | 886723.3.2460.peg | -
ADCPS1: adenosylcobinamide-phosphate synthase | adenosyl-cobyric acid + 1-Aminopropan-2-ol + ATP => Adenosyl cobinamide + ADP + proton + hydrogenphosphate | cytosol | 6.3.1.10 | 886723.3.2461_35.peg or 886723.3.3279.peg | -
ADCPS2: adenosylcobinamide-phosphate synthase | adenosyl-cobyric acid + D-1-Aminopropan-2-ol O-phosphate + ATP => Adenosyl cobinamide phosphate + ADP + proton + hydrogenphosphate | cytosol | 6.3.1.10 | 886723.3.2445_33.peg | -
CPC5MT2: Precorrin-5 C1-methyltransferase, step 2 | S-Adenosyl-L-methionine + Cobalt-precorrin-5b => S-Adenosyl-L-homocysteine + cobalt-precorrin 6 | cytosol | - | 886723.3.2447_13.peg | -
CPPPGO2: Oxygen Independent coproporphyrinogen-III oxidase | 2 S-Adenosyl-L-methionine + Coproporphyrinogen III => 2 Carbon dioxide + 2 5-Deoxyadenosine + 2 L-methionine + Protoporphyrinogen IX | cytosol | 1.3.99.22 | SEEE0956_RS33255 | -
PPPGO3: protoporphyrinogen oxidase (anaerobic) | 3 Fumarate + Protoporphyrinogen IX => Protoporphyrin + 3 Succinate | cytosol | 1.3.3.4 | SEEE0956_RS37300 | -
LTHRK: L threonine kinase | ATP + L-threonine => ADP + proton + L-Threonine O-3-phosphate | cytosol | 2.7.1.177 | - | -
THRPD: threonine-phosphate decarboxylase | proton + L-Threonine O-3-phosphate => D-1-Aminopropan-2-ol O-phosphate + Carbon dioxide | cytosol | 4.1.1.81 | 886723.3.4248.peg | -
PC17M: precorrin-3B C17-methyltransferase | S-Adenosyl-L-methionine + Precorrin 3B => S-Adenosyl-L-homocysteine + 3 proton + Precorrin 4 | cytosol | 2.1.1.131 | 886723.3.2451_9.peg or 886723.3.2452_9.peg | -
PC11M: precorrin-4 C11-methyltransferase | S-Adenosyl-L-methionine + Precorrin 4 => S-Adenosyl-L-homocysteine + proton + Precorrin 5 | cytosol | 2.1.1.133 | 886723.3.2450.peg | -
PC6AR: precorrin-6A reductase | proton + Nicotinamide adenine dinucleotide phosphate - reduced + Precorrin 6A => Nicotinamide adenine dinucleotide phosphate + Precorrin 6B | cytosol | 1.3.1.54 | 886723.3.2453_15.peg | -
PC6YM: precorrin-6Y C5,15-methyltransferase (decarboxylating) | 2 S-Adenosyl-L-methionine + Precorrin 6B => 2 S-Adenosyl-L-homocysteine + Carbon dioxide + 2 proton + Precorrin 8 | cytosol | 2.1.1.132 | 886723.3.2449_17.peg | -
PC8XM: precorrin-8X methylmutase | proton + Precorrin 8 => Hydrogenobyrinate | cytosol | 5.4.1.2 | 886723.3.2446_24.peg | -
R05224: Hydrogenobyrinate  <=> Hydrogenobyrinate a,c diamide | 2 ATP + 2 L-glutamine + Water + Hydrogenobyrinate => 2 ADP + 2 L-glutamate + proton + Hydrogenobyrinate a,c diamide + Diphosphate | cytosol | 6.3.5.9, 6.3.5.11 | 886723.3.2444_27.peg | -
RZ5PP: alpha-ribazole 5-phosphate phosphatase | N1-(5-Phospho-alpha-D-ribosyl)-5,6-dimethylbenzimidazole + Water => hydrogenphosphate + N1-(alpha-D-ribosyl)-5,6-dimethylbenzimidazole | cytosol | 3.1.3.- | SEEE0956_RS44020 | -

Genes: 886723.3.2461_35.peg, 886723.3.3279.peg, 886723.3.2445_33.peg, 886723.3.2460.peg, SEEE0956_RS35820, 886723.3.2462_37.peg, SEEE0956_RS30730, SEEE0956_RS35645, 886723.3.2451_9.peg, 886723.3.2452_9.peg, 886723.3.2447_13.peg, 886723.3.2448_21.peg, 886723.3.2453_15.peg, 886723.3.2446_24.peg, SEEE0956_RS33255, 886723.3.1365_31.peg, 886723.3.2429_31.peg, 886723.3.2444_27.peg, SEEE0956_RS30345, 886723.3.2450.peg, 886723.3.2455.peg, 886723.3.2449_17.peg, SEEE0956_RS37300, SEEE0956_RS44020, 886723.3.2454_3.peg, 886723.3.1284_1_2.peg, SEEE0956_RS35785, 886723.3.4248.peg